One subsystem of AGORA2 Escherichia coli O157 str NCCP15738, a genome-scale metabolic model of Escherichia coli O157 str NCCP15738, version 2.01: 14 reactions and 13 genes.

- D-ribulose 5-phosphate(2-) => 3,4-dihydroxy-2-butanone 4-phosphate + Formate + H+ in the cytosol. 3,4-Dihydroxy-2-butanone-4-phosphate synthase (EC 4.1.99.12), encoded by 1317131.3.2953_6.peg. MetaNetX MNXR26412.
- 4-(1-D-Ribitylamino)-5-aminouracil + 3,4-dihydroxy-2-butanone 4-phosphate => 6,7-Dimethyl-8-(1-D-ribityl)lumazine + 2 H2O + phosphate in the cytosol. riboflavin synthase (EC 2.5.1.9), encoded by 1317131.3.1544_8.peg. MetaNetX MNXR82301.
- 2 6,7-Dimethyl-8-(1-D-ribityl)lumazine => 4-(1-D-Ribitylamino)-5-aminouracil + Riboflavin in the cytosol. riboflavin synthase (EC 2.5.1.9), encoded by 1317131.3.2304_10.peg. MetaNetX MNXR84099.
- ATP + Riboflavin => ADP + FMN + H+ in the cytosol. Riboflavin Kinase (EC 2.7.1.26), encoded by 1317131.3.1284_17_19.peg. KEGG R00549; MetaNetX MNXR103429.
- ATP + FMN + H+ => FAD + Diphosphate in the cytosol. FMN Adenylyltransferase (EC 2.7.7.2), encoded by 1317131.3.1284_17_19.peg. Rhea 17240; KEGG R00161; MetaNetX MNXR95501.
- FMN + H+ + NADH => Reduced FMN + NAD+ in the cytosol. FMN reductase (EC 1.5.1.29), encoded by D834_RS0106890. MetaNetX MNXR69003.
- 2,5-Diamino-6-(ribosylamino)-4-(3H)-pyrimidinone 5-phosphate + H2O + H+ => 5-Amino-6-(5-phosphoribosylamino)uracil + Ammonium in the cytosol. diaminohydroxyphosphoribosylaminopryrimidine deaminase (25drapp) (EC 3.5.4.26), encoded by 1317131.3.1545_2_5.peg.
- 5-Amino-6-(5-phosphoribosylamino)uracil + H+ + NADPH => 5-Amino-6-(5-phosphoribitylamino)uracil + NADP+ in the cytosol. 5-amino-6-(5-phosphoribosylamino)uracil reductase (EC 1.1.1.193), encoded by 1317131.3.1545_2_5.peg. MetaNetX MNXR745.
- 5-Amino-6-(5-phosphoribitylamino)uracil + H2O => 4-(1-D-Ribitylamino)-5-aminouracil + phosphate in the cytosol. pyrimidine phosphatase (EC 3.1.3.-), no gene assigned. MetaNetX MNXR4352.
- 4 Fe2+ + 4 H+ + O2 => 4 Fe3+ + 2 H2O in the cytosol. Ferroxidase (EC 1.16.3.1), encoded by D834_RS0109320. MetaNetX MNXR2250.
- GTP + 3 H2O => 2,5-Diamino-6-hydroxy-4-(5-phosphoribosylamino)-pyrimidine + Formate + 2 H+ + Diphosphate in the cytosol. GTP cyclohydrolase II (EC 3.5.4.25), encoded by 1317131.3.495.peg. MetaNetX MNXR2835.
- 2,5-Diamino-6-hydroxy-4-(5-phosphoribosylamino)-pyrimidine + H2O + H+ => 5-Amino-6-(5-phosphoribosylamino)uracil + Ammonium in the cytosol. diaminohydroxyphosphoribosylaminopyrimidine deaminase (EC 3.5.4.26), encoded by D834_RS0107620 and D834_RS0107620. MetaNetX MNXR82287.
- ATP + GTP => AMP + Guanosine 3-diphosphate 5-triphosphate + H+ in the cytosol. GTP diphosphokinase (EC 2.7.6.5), encoded by D834_RS0104510 or D834_RS0118070. MetaNetX MNXR69192.
- H2O + NMN => phosphate + N-Ribosylnicotinamide in the cytosol. 5-Nucleotidase (dTMP) (EC 3.1.3.35, 3.1.3.5, 3.1.3.89), encoded by D834_RS0107280 or D834_RS0115525. MetaNetX MNXR15016.

Genes: 1317131.3.1545_2_5.peg, 1317131.3.2953_6.peg, D834_RS0107620, D834_RS0109320, 1317131.3.1284_17_19.peg, D834_RS0106890, 1317131.3.495.peg, D834_RS0104510, D834_RS0118070, D834_RS0107280, D834_RS0115525, 1317131.3.1544_8.peg, 1317131.3.2304_10.peg

Subsystem: Vitamin B2 metabolism